One subsystem of Path2Models BMID000000142296, a genome-scale metabolic model of Streptococcus suis SS12: 4 reactions and 3 genes.
The model assigns no subsystems; reactions are grouped by the KEGG pathway of their KEGG reaction, so a group may be only a fragment of its pathway. Arrows are two-way because the pipeline did not curate directions.

reaction | equation | compartment | EC | gene rule | PMID
Bilirubin beta-diglucuronide glucuronosohydrolase | bis(beta-glucosyluronate)bilirubin + 2 H2O + 3 AH2 <=> 2 D-glucopyranuronate + 3 an oxidized electron acceptor + D-Urobilinogen | intracellular | 1.-.-.-, 3.2.1.31 | SSU12_1071 | -
L-glutamate:tRNA(Glu) ligase (AMP-forming) | ATP + L-glutamate + tRNA(Glu) <=> diphosphate(3-) + AMP + L-glutamyl-tRNA(Glu) | intracellular | 6.1.1.17, 6.1.1.24 | SSU12_1964 | -
coproporphyrinogen-III:S-adenosyl-L-methionine oxidoreductase(decarboxylating) | 2 CO(2) + 2 5'-deoxyadenosine + protoporphyrinogen(2-) + 2 L-methionine zwitterion <=> 2 S-adenosyl-L-methionine + coproporphyrinogen III(4-) | intracellular | 1.3.99.22 | SSU12_1330 | -
Coproporphyrinogen:oxygen oxidoreductase(decarboxylating) | 2 H(+) + dioxygen + coproporphyrinogen III(4-) <=> 2 CO(2) + 2 H2O + protoporphyrinogen(2-) | intracellular | 1.3.3.3 | SSU12_1330 | -

Subsystem: Porphyrin and chlorophyll metabolism